AGORA2 Sarcina nov ERR1022421: CoA synthesis
Organism: Sarcina nov ERR1022421
8 reactions and 9 genes.

1. acyl-carrier protein synthase, EC 2.7.8.7
   apoprotein + CoA -> acyl carrier protein + H+ + adenosine 3,5-bismonophosphate(4-)  (cytosol)
   Genes: ERR1022421.contigs.RAST.CDS.4734

2. 2 dehydropantoate 2 reductase, EC 1.1.1.169
   2-Dehydropantoate + H+ + NADPH <-> NADP+ + (R)-Pantoate  (cytosol)
   Genes: ERR1022421.contigs.RAST.CDS.15 or ERR1022421.contigs.RAST.CDS.3481

3. Pantothenate Kinase, EC 2.7.1.33
   ATP + (R)-Pantothenate -> D-4-Phosphopantothenate + ADP + H+  (cytosol)
   Genes: ERR1022421.contigs.RAST.CDS.1306 or ERR1022421.contigs.RAST.CDS.693

4. Phosphopantothenate-Cysteine Ligase, EC 6.3.2.-, 6.3.2.5
   D-4-Phosphopantothenate + ATP + L-cysteine -> N-((R)-4-Phosphopantothenoyl)-L-cysteine + AMP + H+ + Diphosphate  (cytosol)
   Genes: ERR1022421.contigs.RAST.CDS.6100

5. Phosphopantothenoylcysteine Decarboxylase, EC 4.1.1.36
   N-((R)-4-Phosphopantothenoyl)-L-cysteine + H+ -> CO2 + Pantetheine 4-phosphate  (cytosol)
   Genes: ERR1022421.contigs.RAST.CDS.6100 and ERR1022421.contigs.RAST.CDS.6100

6. Phosphopantetheine Adenylyltransferase (Ec 2.7.7.3)
   ATP + H+ + Pantetheine 4-phosphate -> Dephospho-CoA + Diphosphate  (cytosol)
   Genes: ERR1022421.contigs.RAST.CDS.6083 or ERR1022421.contigs.RAST.CDS.177

7. Dephospho Coenzyme A Kinase, EC 2.7.1.24
   ATP + Dephospho-CoA -> ADP + CoA + H+  (cytosol)
   Genes: ERR1022421.contigs.RAST.CDS.5232

8. (R)-4-Phosphopantothenate:L-Cysteine Ligase Ec:6.3.2.5
   D-4-Phosphopantothenate + CTP + L-cysteine -> N-((R)-4-Phosphopantothenoyl)-L-cysteine + CMP + H+ + Diphosphate  (cytosol)
   Genes: ERR1022421.contigs.RAST.CDS.6100

Genes: ERR1022421.contigs.RAST.CDS.4734, ERR1022421.contigs.RAST.CDS.5232, ERR1022421.contigs.RAST.CDS.15, ERR1022421.contigs.RAST.CDS.3481, ERR1022421.contigs.RAST.CDS.1306, ERR1022421.contigs.RAST.CDS.693, ERR1022421.contigs.RAST.CDS.6100, ERR1022421.contigs.RAST.CDS.6083, ERR1022421.contigs.RAST.CDS.177